AGORA2 Roseburia inulinivorans DSM 16841, a genome-scale metabolic model of Roseburia inulinivorans DSM 16841: subsystems with one or two reactions

Beta-alanine metabolism
1. Aminobutyraldehyde Dehydrogenase, EC 1.2.1.-, 1.2.1.19, 1.2.1.3
   4-Aminobutanal + H2O + NAD+ → 4-Aminobutanoate + 2 H+ + NADH  (cytosol)
   Genes: 622312.4.peg.3048
2. 4-Aminobutyraldehyde:nad[c]+ oxidoreductase, EC 1.2.1.3
   4-Aminobutanal + H2O + NADP+ ⇌ 4-Aminobutanoate + 2 H+ + NADPH  (cytosol)
   Genes: 622312.4.peg.3048

Tryptophan metabolism
1. Acetyl Coenzyme A C-Acetyltransferase, EC 2.3.1.9
   2 Acetyl-CoA ⇌ Acetoacetyl-CoA + CoA  (cytosol)
   Genes: 622312.4.peg.3631 or 622312.4.peg.3631
2. tryptophan transaminase, EC 2.6.1.27
   2-Oxoglutarate + L-tryptophan ⇌ L-glutamate + Indolepyruvate  (cytosol)
   Genes: 622312.4.peg.2085

Phosphonate and phosphinate metabolism
1. 2 aminoethylphosphonate pyruvate transaminase, EC 2.6.1.37
   (2-Aminoethyl)phosphonate + Pyruvate → L-alanine + Phosphonoacetaldehyde  (cytosol)
   Genes: 622312.4.peg.2263

Glutathione metabolism
1. Alanyl Aminopeptidase (Cys-Gly), EC 3.4.11.1, 3.4.11.2, 3.4.11.23, 3.4.13.-, 3.4.13.18
   L-cysteinylglycine + H2O → L-cysteine + Glycine  (cytosol)
   Genes: 622312.4.peg.1855 or 622312.4.peg.1910

Heme synthesis
1. Coproporphyrinogen Oxidase (O2 Required), EC 1.3.3.3
   Coproporphyrinogen III + 2 H+ + O2 → 2 CO2 + 2 H2O + Protoporphyrinogen IX  (cytosol)
   Genes: 622312.4.peg.3660

Nucleotide sugar metabolism
1. Glucose-1-Phosphate Thymidylyltransferase, EC 2.7.7.24
   dTTP + D-Glucose 1-phosphate + H+ → dTDP-glucose(2-) + Diphosphate  (cytosol)
   Genes: 622312.4.peg.2349
2. DTDPglucose 4, 6-Dehydratase, EC 4.2.1.46
   dTDP-glucose(2-) → dTDP-4-dehydro-6-deoxy-alpha-D-glucose(2-) + H2O  (cytosol)
   Genes: 622312.4.peg.2350

Heparan sulfate degradation
1. B-galactosidase (Lactulose)
   H2O + Lactulose → D-Fructose + D-Galactose  (cytosol)
   Genes: 622312.4.1711_12.peg or 622312.4.2974_16.peg or 622312.4.3213_14.peg or 622312.4.3757_12.peg or 622312.4.813_12.peg

tRNA Charging
1. Glutamyl-tRNA synthetase, EC 6.1.1.17
   ATP + L-glutamate + tRNA (Glu) → AMP + L-Glutamyl-tRNA(Glu) + Diphosphate  (cytosol)
   Genes: 622312.4.peg.844

Tetrahydrobiopterin metabolism
1. GTP Cyclohydrolase I, EC 3.5.4.16
   GTP + H2O → 7,8-dihydroneopterin 3-triphosphate(4-) + Formate + H+  (cytosol)
   Genes: 622312.4.86_1.peg

Biosynthesis of siderophore group nonribosomal peptides
1. isochorismatase, EC 3.3.2.1
   H2O + Isochorismate → 2,3-Dihydro-2,3-dihydroxybenzoate + Pyruvate  (cytosol)
   Genes: 622312.4.peg.2902

Squalene and cholesterol synthesis
1. Isopentenyl-Diphosphate D-Isomerase, EC 5.3.3.2
   Isopentenyl diphosphate ⇌ Dimethylallyl diphosphate  (cytosol)
   Genes: 622312.4.peg.1996

Lipopolysaccharide biosynthesis
1. 3-deoxy-manno-octulosonate cytidylyltransferase, EC 2.7.7.38
   CTP + 3-Deoxy-D-manno-2-octulosonate → CMP-3-deoxy-D-manno-octulosonate + Diphosphate  (cytosol)
   Genes: 622312.4.peg.3236
2. dTDP-4-dehydrorhamnose reductase, reversible, EC 1.1.1.133
   dTDP-4-dehydro-6-deoxy-L-mannose(2-) + H+ + NADPH ⇌ dTDP-L-rhamnose + NADP+  (cytosol)
   Genes: 622312.4.peg.1807 or 622312.4.peg.2351 or 622312.4.peg.415

Benzoate degradation
1. 3-oxoadipate enol-lactone hydrolase, EC 3.1.1.24
   5-Oxo-4,5-dihydrofuran-2-acetate + H2O → 3-Oxoadipate + H+  (cytosol)
   Genes: 622312.4.peg.2997

Oxidative phosphorylation
1. Inorganic Diphosphatase, EC 3.6.1.1
   H2O + Diphosphate → H+ + 2 phosphate  (cytosol)
   Genes: 622312.4.peg.3678 and 622312.4.peg.3679

Selenoamino acid metabolism
1. Selenophosphate Synthase, EC 2.7.9.3
   ATP + H2O + Selenide → AMP + phosphate + Selenophosphate  (cytosol)
   Genes: 622312.4.peg.1100

ROS detoxification
1. hydrogen peroxide reductase (thioredoxin), EC 1.11.1.7
   Hydrogen peroxide + Reduced thioredoxin → 2 H2O + Oxidized thioredoxin  (cytosol)
   Genes: (622312.4.peg.1115 and 622312.4.peg.2762) or 622312.4.peg.2438

Sulfur metabolism
1. Thioredoxin reductase (EC 1.8.1.9)
   H+ + NADPH + Oxidized thioredoxin ⇌ NADP+ + Reduced thioredoxin  (cytosol)
   Genes: 622312.4.peg.2763